Folate biosynthesis in Pseudosulfitobacter pseudonitzschiae
Subsystem of KBase model GCF_002222635.1, a genome-scale metabolic model of Pseudosulfitobacter pseudonitzschiae. It holds 13 reactions and 11 genes.
The model file names no subsystems; reactions are grouped by the subsystem or pathway that their identifiers have in BiGG, VMH, KEGG or MetaCyc, so a group may be only a fragment of its pathway.

1. chorismate:L-glutamine aminotransferase (rxn01257_c0), EC 2.6.1.85
   L-Glutamine + Chorismate ⇌ L-Glutamate + ADC  (cytosol)
   Genes: SULPSESMR1_RS08800 or SULPSESMR1_RS08800
   KEGG R01716

2. 7,8-dihydropteroate:L-glutamate ligase (ADP-forming) (rxn01603_c0), EC 6.3.2.12, 6.3.2.17
   ATP + L-Glutamate + Dihydropteroate → ADP + Phosphate + H+ + Dihydrofolate  (cytosol)
   Genes: SULPSESMR1_RS16425
   KEGG R02237

3. Tetrahydrofolate:L-glutamate gamma-ligase (ADP-forming) (rxn00689_c0), EC 6.3.2.17
   ATP + L-Glutamate + Tetrahydrofolate → ADP + Phosphate + H+ + THF-L-glutamate  (cytosol)
   Genes: SULPSESMR1_RS16425
   KEGG R00942

4. 4-amino-4-deoxychorismate pyruvate-lyase (rxn03841_c0), EC 4.1.3.38
   ADC → Pyruvate + H+ + ABEE  (cytosol)
   KEGG R05553

5. 2-amino-4-hydroxy-6-hydroxymethyl-7,8-dihydropteridine-diphosphate:4-aminobenzoate 2-amino-4-hydroxydihydropteridine-6-methenyltransferase (rxn02201_c0), EC 2.5.1.15
   ABEE + 2-Amino-4-hydroxy-6-hydroxymethyl-7-8-dihydropteridinediphosphate → PPi + H+ + Dihydropteroate  (cytosol)
   Genes: SULPSESMR1_RS04260
   KEGG R03067

6. 2-amino-4-hydroxy-6-hydroxymethyl-7,8-dihydropteridine:4-aminobenzoate 2-amino-4-hydroxydihydropteridine-6-methenyltransferase (rxn02200_c0), EC 2.5.1.15
   ABEE + 6-hydroxymethyl dihydropterin ⇌ H2O + Dihydropteroate  (cytosol)
   Genes: SULPSESMR1_RS04260
   KEGG R03066

7. GTP 8,9-hydrolase (rxn00302_c0), EC 3.5.4.16
   H2O + GTP → Formamidopyrimidine nucleoside triphosphate  (cytosol)
   Genes: SULPSESMR1_RS04200
   KEGG R00428

8. formamidopyrimidine nucleoside triphosphate amidohydrolase (rxn03419_c0), EC 3.5.4.16
   H2O + Formamidopyrimidine nucleoside triphosphate ⇌ Formate + H+ + 2,5-Diaminopyrimidine nucleoside triphosphate  (cytosol)
   Genes: SULPSESMR1_RS04200
   KEGG R05046

9. 2,5-Diaminopyrimidine nucleoside triphosphate mutase (rxn03421_c0), EC 3.5.4.16
   2,5-Diaminopyrimidine nucleoside triphosphate ⇌ 2,5-Diamino-6-(5'-triphosphoryl-3',4'-trihydroxy-2'-oxopentyl)- amino-4-oxopyrimidine  (cytosol)
   Genes: SULPSESMR1_RS04200
   KEGG R05048

10. 2-Amino-4-hydroxy-6-(erythro-1,2,3-trihydroxypropyl) dihydropteridine triphosphate hydrolase (rxn03174_c0), EC 3.5.4.16
   2,5-Diamino-6-(5'-triphosphoryl-3',4'-trihydroxy-2'-oxopentyl)- amino-4-oxopyrimidine → H2O + 7,8-Dihydroneopterin 3'-triphosphate  (cytosol)
   Genes: SULPSESMR1_RS04200
   KEGG R04639

11. 2-Amino-4-hydroxy-6-(erythro-1,2,3-trihydroxypropyl) dihydropteridine triphosphate phosphohydrolase (alkaline optimum) (rxn03167_c0), EC 3.1.3.1
   3 H2O + 7,8-Dihydroneopterin 3'-triphosphate → 3 Phosphate + 3 H+ + Dihydroneopterin  (cytosol)
   Genes: SULPSESMR1_RS14450 and SULPSESMR1_RS19540 and SULPSESMR1_RS03565 and SULPSESMR1_RS13855 and SULPSESMR1_RS06225
   KEGG R04620

12. 2-amino-4-hydroxy-6-(D-erythro-1,2,3-trihydroxypropyl)-7,8-dihydropteridine glycolaldehyde-lyase (rxn02504_c0), EC 4.1.2.25
   Dihydroneopterin ⇌ Glycolaldehyde + 6-hydroxymethyl dihydropterin  (cytosol)
   Genes: SULPSESMR1_RS04255
   KEGG R03504

13. ATP:2-amino-4-hydroxy-6-hydroxymethyl-7,8-dihydropteridine 6'-pyrophosphotransferase (rxn02503_c0), EC 2.7.6.3
   ATP + 6-hydroxymethyl dihydropterin ⇌ AMP + H+ + 2-Amino-4-hydroxy-6-hydroxymethyl-7-8-dihydropteridinediphosphate  (cytosol)
   Genes: SULPSESMR1_RS13230
   KEGG R03503

Genes: SULPSESMR1_RS04260, SULPSESMR1_RS04255, SULPSESMR1_RS04200, SULPSESMR1_RS13230, SULPSESMR1_RS14450, SULPSESMR1_RS19540, SULPSESMR1_RS03565, SULPSESMR1_RS13855, SULPSESMR1_RS06225, SULPSESMR1_RS08800, SULPSESMR1_RS16425